Pathway: Metabolic pathways - Streptomyces calvus (part 5 of 9)
KEGG pathway sast01100
Organism: Streptomyces calvus (Prokaryotes > Bacteria > Actinomycetota > Streptomyces)
Projected from a reference pathway through KEGG orthologs, so not all of it need apply to this organism.

GABA (gamma-Aminobutyrate) shunt (module M00027, partly present)
2. 4-Aminobutanoate <=> Succinate semialdehyde. 4-Aminobutanoate + 2-Oxoglutarate <=> Succinate semialdehyde + L-Glutamate (R01648, EC 2.6.1.19). Catalysed by 4-aminobutyrate aminotransferase: CD934_04845; 4-aminobutyrate aminotransferase / (S)-3-amino-2-methylpropionate transaminase / 5-aminovalerate transaminase: gabT.
3. Succinate semialdehyde <=> Succinate. Succinate semialdehyde + NAD+ + H2O <=> Succinate + NADH + H+ (R00713, EC 1.2.1.16). Catalysed by succinate-semialdehyde dehydrogenase / glutarate-semialdehyde dehydrogenase: gabD2, CD934_29695. Alternatively: Succinate semialdehyde + NADP+ + H2O <=> Succinate + NADPH + H+ (R00714, EC 1.2.1.16, 1.2.1.79). Catalysed by succinate-semialdehyde dehydrogenase / glutarate-semialdehyde dehydrogenase: gabD2, CD934_29695.

Methionine degradation (module M00035, partly present)
1. L-Methionine <=> S-Adenosyl-L-methionine. Orthophosphate + Diphosphate + S-Adenosyl-L-methionine <=> ATP + L-Methionine + H2O (R00177, EC 2.5.1.6). Catalysed by S-adenosylmethionine synthetase: CD934_28385.
2. S-Adenosyl-L-methionine <=> S-Adenosyl-L-homocysteine. Reaction R04858. No gene is listed for this step.
3. S-Adenosyl-L-homocysteine <=> L-Homocysteine. S-Adenosyl-L-homocysteine + H2O <=> Adenosine + L-Homocysteine (R00192, EC 3.13.2.1). Catalysed by adenosylhomocysteinase: CD934_20240.
4. L-Serine + L-Homocysteine <=> L-Cystathionine. Reaction R01290 (CD934_19950), as in step 1 of module M00338.

ADP-LDmanHep biosynthesis, sedoheptulose-7P => ADP-LDmanHep (module M00064, partly present)
1. Sedoheptulose 7-phosphate <=> D-glycero-beta-D-manno-Heptose 7-phosphate (R05645, EC 5.3.1.28). Catalysed by D-sedoheptulose 7-phosphate isomerase: CD934_01775, CD934_05565.
2. D-glycero-beta-D-manno-Heptose 7-phosphate <=> D-glycero-beta-D-manno-Heptose 1,7-bisphosphate. ATP + D-glycero-beta-D-manno-Heptose 7-phosphate <=> ADP + D-glycero-beta-D-manno-Heptose 1,7-bisphosphate (R05646, EC 2.7.1.167). Catalysed by D-beta-D-heptose 7-phosphate kinase / D-beta-D-heptose 1-phosphate adenosyltransferase: rfaE2 (CD934_01780), CD934_05560.
3. D-glycero-beta-D-manno-Heptose 1,7-bisphosphate <=> D-glycero-beta-D-manno-Heptose 1-phosphate. Reaction R05647. No gene is listed for this step.
4. D-glycero-beta-D-manno-Heptose 1-phosphate <=> ADP-D-glycero-beta-D-manno-heptose. ATP + D-glycero-beta-D-manno-Heptose 1-phosphate <=> Diphosphate + ADP-D-glycero-beta-D-manno-heptose (R05644, EC 2.7.7.70). Catalysed by D-beta-D-heptose 7-phosphate kinase / D-beta-D-heptose 1-phosphate adenosyltransferase: rfaE2, CD934_05560.
5. ADP-D-glycero-beta-D-manno-heptose <=> ADP-L-glycero-beta-D-manno-heptose. Reaction R05176. No gene is listed for this step.

C1-unit interconversion, prokaryotes (module M00140, partly present)
1. Tetrahydrofolate <=> 5,10-Methylenetetrahydrofolate. 5,10-Methylenetetrahydrofolate + Glycine + H2O <=> Tetrahydrofolate + L-Serine (R00945, EC 2.1.2.1). Catalysed by glycine hydroxymethyltransferase: CD934_09725, CD934_10280, CD934_12530.
2. 5,10-Methylenetetrahydrofolate <=> 5,10-Methenyltetrahydrofolate. 5,10-Methylenetetrahydrofolate + NADP+ <=> 5,10-Methenyltetrahydrofolate + NADPH (R01220, EC 1.5.1.5). Catalysed by methylenetetrahydrofolate dehydrogenase (NADP+) / methenyltetrahydrofolate cyclohydrolase: CD934_12605.
3. 5,10-Methenyltetrahydrofolate <=> 10-Formyltetrahydrofolate. 5,10-Methenyltetrahydrofolate + H2O <=> 10-Formyltetrahydrofolate + H+ (R01655, EC 3.5.4.9). Catalysed by methylenetetrahydrofolate dehydrogenase (NADP+) / methenyltetrahydrofolate cyclohydrolase: CD934_12605.
4. 10-Formyltetrahydrofolate <=> Tetrahydrofolate. Reaction R00943. No gene is listed for this step.

Histidine degradation, histidine => N-formiminoglutamate => glutamate (module M00045, partly present)
1. L-Histidine <=> Urocanate. L-Histidine <=> Urocanate + Ammonia (R01168, EC 4.3.1.3). Catalysed by histidine ammonia-lyase: hutH (CD934_12080).
2. Urocanate <=> 4-Imidazolone-5-propanoate. 4-Imidazolone-5-propanoate <=> Urocanate + H2O (R02914, EC 4.2.1.49). Catalysed by urocanate hydratase: hutU (CD934_19985).
3. 4-Imidazolone-5-propanoate <=> N-Formimino-L-glutamate. 4-Imidazolone-5-propanoate + H2O <=> N-Formimino-L-glutamate (R02288, EC 3.5.2.7). Catalysed by imidazolonepropionase: CD934_20000.
4. N-Formimino-L-glutamate <=> N-Formyl-L-glutamate. Reaction R02286. No gene is listed for this step.
5. N-Formyl-L-glutamate <=> L-Glutamate. Reaction R00525. No gene is listed for this step.

Propanoyl-CoA metabolism, propanoyl-CoA => succinyl-CoA (module M00741, partly present)
1. Propanoyl-CoA <=> (S)-Methylmalonyl-CoA. ATP + Propanoyl-CoA + HCO3- <=> ADP + Orthophosphate + (S)-Methylmalonyl-CoA (R01859, EC 6.4.1.3). Catalysed by acetyl-CoA/propionyl-CoA/long-chain acyl-CoA carboxylase, biotin carboxylase, biotin carboxyl carrier protein: CD934_12135; propionyl-CoA/long-chain acyl-CoA carboxylase carboxyl transferase subunit: CD934_12110; acyl-CoA carboxylase epsilon subunit: CD934_12115.
2. (S)-Methylmalonyl-CoA <=> (R)-Methylmalonyl-CoA. (R)-Methylmalonyl-CoA <=> (S)-Methylmalonyl-CoA (R02765, EC 5.1.99.1). Catalysed by methylmalonyl-CoA/ethylmalonyl-CoA epimerase: mce (CD934_10120).
3. (R)-Methylmalonyl-CoA <=> Succinyl-CoA (R00833, EC 5.4.99.2). Catalysed by methylmalonyl-CoA mutase, N-terminal domain: CD934_12385.

Isoleucine biosynthesis, pyruvate => 2-oxobutanoate (module M00535, partly present)
1. Pyruvate <=> (R)-2-Methylmalate. Reaction R07399. No gene is listed for this step.
2. (R)-2-Methylmalate <=> 2-Methylmaleate. (R)-2-Methylmalate <=> 2-Methylmaleate + H2O (R03896, EC 4.2.1.35). Catalysed by 3-isopropylmalate/(R)-2-methylmalate dehydratase large subunit: leuC; 3-isopropylmalate/(R)-2-methylmalate dehydratase small subunit: leuD.
3. 2-Methylmaleate <=> D-erythro-3-Methylmalate. 2-Methylmaleate + H2O <=> D-erythro-3-Methylmalate (R03898, EC 4.2.1.35). Catalysed by 3-isopropylmalate/(R)-2-methylmalate dehydratase large subunit: leuC; 3-isopropylmalate/(R)-2-methylmalate dehydratase small subunit: leuD.
4. D-erythro-3-Methylmalate <=> 2-Oxobutanoate. 2-Oxobutanoate + CO2 + NADH + H+ <=> D-erythro-3-Methylmalate + NAD+ (R00994, EC 1.1.1.85). Catalysed by 3-isopropylmalate dehydrogenase: CD934_09405.

Betaine degradation, bacteria, betaine => pyruvate (module M00975, partly present)
1. Betaine <=> N,N-Dimethylglycine. Reaction R13016. No gene is listed for this step.
2. N,N-Dimethylglycine <=> Sarcosine. Reaction R01564 or R01565 or R13028. No gene is listed for this step.
3. Sarcosine <=> Glycine. Sarcosine + H2O + Oxygen <=> Glycine + Formaldehyde + Hydrogen peroxide (R00610, EC 1.5.3.1). Catalysed by sarcosine oxidase: CD934_07070.
4. Glycine <=> L-Serine. Reaction R00945 (CD934_09725, CD934_10280, CD934_12530), as in step 1 of module M00140.
5. L-Serine <=> Pyruvate. L-Serine <=> Pyruvate + Ammonia (R00220, EC 4.3.1.17, 4.3.1.19). Catalysed by L-serine dehydratase: CD934_09730; threonine dehydratase: CD934_02140, CD934_12020.

Guanine ribonucleotide degradation, GMP => Urate (module M00959, partly present)
1. GMP <=> Guanosine. GMP + H2O <=> Guanosine + Orthophosphate (R01227, EC 3.1.3.5). Catalysed by 5'-nucleotidase: CD934_13905; 5'-nucleotidase: CD934_21060.
2. Guanosine <=> Guanine. Guanosine + Orthophosphate <=> Guanine + alpha-D-Ribose 1-phosphate (R02147, EC 2.4.2.1). Catalysed by purine-nucleoside phosphorylase: CD934_12155; purine-nucleoside/S-methyl-5'-thioadenosine phosphorylase / adenosine deaminase: CD934_25110.
3. Guanine <=> Xanthine. Reaction R01676. No gene is listed for this step.
4. Xanthine <=> Urate. Reaction R02103 (CD934_31630, CD934_31625, CD934_31620), as in step 1 of module M00546.

Thiamine salvage pathway, HMP/HET => TMP (module M00899, partly present)
1. 5-(2-Hydroxyethyl)-4-methylthiazole <=> 4-Methyl-5-(2-phosphooxyethyl)thiazole. Reaction R04448. No gene is listed for this step.
2. New starting compound: 4-Amino-5-hydroxymethyl-2-methylpyrimidine <=> 4-Amino-2-methyl-5-(phosphooxymethyl)pyrimidine. ATP + 4-Amino-5-hydroxymethyl-2-methylpyrimidine <=> ADP + 4-Amino-2-methyl-5-(phosphooxymethyl)pyrimidine (R03471, EC 2.7.1.49). Catalysed by hydroxymethylpyrimidine/phosphomethylpyrimidine kinase: thiD.
3. 4-Amino-2-methyl-5-(phosphooxymethyl)pyrimidine <=> 4-Amino-5-hydroxymethyl-2-methylpyrimidine diphosphate. Reaction R04509 (thiD), as in step 7 of module M00895.
4. 4-Amino-5-hydroxymethyl-2-methylpyrimidine diphosphate + 4-Methyl-5-(2-phosphooxyethyl)thiazole <=> Thiamin monophosphate. 4-Amino-5-hydroxymethyl-2-methylpyrimidine diphosphate + 4-Methyl-5-(2-phosphooxyethyl)thiazole <=> Diphosphate + Thiamin monophosphate (R03223, EC 2.5.1.3). Catalysed by thiamine-phosphate pyrophosphorylase: CD934_24985.

Polyamine biosynthesis, arginine => agmatine => putrescine => spermidine (module M00133, partly present)
1. L-Arginine <=> Agmatine. L-Arginine <=> Agmatine + CO2 (R00566, EC 4.1.1.19). Catalysed by arginine decarboxylase: CD934_02045.
2. Agmatine <=> Putrescine. Reaction R01157. No gene is listed for this step.
3. New starting compound: S-Adenosyl-L-methionine <=> S-Adenosylmethioninamine. Reaction R00178. No gene is listed for this step.
4. S-Adenosylmethioninamine + Putrescine <=> Spermidine. S-Adenosylmethioninamine + Putrescine <=> 5'-Methylthioadenosine + Spermidine (R01920, EC 2.5.1.16). Catalysed by spermidine synthase: CD934_16210.

Assimilatory nitrate reduction, nitrate => ammonia (module M00531, partly present)
1. Nitrate <=> Nitrite. Nitrite + Acceptor + H2O <=> Nitrate + Reduced acceptor (R00798, EC 1.7.99.-). Catalysed by assimilatory nitrate reductase electron transfer subunit: CD934_22815; assimilatory nitrate reductase catalytic subunit: CD934_22865.
2. Nitrite <=> Ammonia. Ammonia + 3 NAD+ + 2 H2O <=> Nitrite + 3 NADH + 3 H+ (R00787, EC 1.7.1.15). Catalysed by nitrite reductase (NADH) large subunit: CD934_22810; nitrite reductase (NADH) small subunit: nirD (CD934_22805).

Glycogen degradation, glycogen => glucose-6P (module M00855, partly present)
1. Starch <=> D-Glucose 1-phosphate. Starch + Orthophosphate <=> Amylose + D-Glucose 1-phosphate (R02111, EC 2.4.1.1). Catalysed by glycogen phosphorylase: CD934_09815; 4-alpha-glucanotransferase: malQ (CD934_22025).
2. D-Glucose 1-phosphate <=> D-Glucose 6-phosphate (R08639, EC 5.4.2.2). Catalysed by phosphoglucomutase: CD934_01490.

dTDP-L-Rha biosynthesis, Glc-1P => dTDP-L-Rha (module M00793, partly present)
1. D-Glucose 1-phosphate <=> dTDP-glucose. dTTP + D-Glucose 1-phosphate <=> Diphosphate + dTDP-glucose (R02328, EC 2.7.7.24). Catalysed by glucose-1-phosphate thymidylyltransferase: rfbA (CD934_00220).
2. dTDP-glucose <=> dTDP-4-oxo-6-deoxy-D-glucose. dTDP-glucose <=> dTDP-4-oxo-6-deoxy-D-glucose + H2O (R06513, EC 4.2.1.46). Catalysed by dTDP-glucose 4,6-dehydratase: rfbB (CD934_00225), CD934_01750, rfbB (CD934_32100).
3. dTDP-4-oxo-6-deoxy-D-glucose <=> dTDP-4-dehydro-beta-L-rhamnose. Reaction R06514. No gene is listed for this step.
4. dTDP-4-dehydro-beta-L-rhamnose <=> dTDP-L-rhamnose. Reaction R02777. No gene is listed for this step.

Zeaxanthin biosynthesis, lycopene => beta-carotene => zeaxanthin (module M01045, partly present)
1. Lycopene <=> gamma-Carotene (R05341, EC 5.5.1.19). Catalysed by lycopene beta-cyclase: CD934_01555.
2. gamma-Carotene <=> beta-Carotene (R03824, EC 5.5.1.19). Catalysed by lycopene beta-cyclase: CD934_01555.
3. beta-Carotene => beta-Cryptoxanthin. Reaction R07558. No gene is listed for this step.
4. beta-Cryptoxanthin => Zeaxanthin. Reaction R07559. No gene is listed for this step.

Further reactions
Acetoacetyl-[acp] <=> (3R)-3-Hydroxybutanoyl-[acyl-carrier protein]. (3R)-3-Hydroxybutanoyl-[acyl-carrier protein] + NADP+ <=> Acetoacetyl-[acp] + NADPH + H+ (R04533, EC 1.1.1.100). Catalysed by 3-oxoacyl-[acyl-carrier protein] reductase: CD934_05070, CD934_05225, CD934_17750, fabG, CD934_26510, CD934_29065, CD934_29335, CD934_32965.
(3R)-3-Hydroxybutanoyl-[acyl-carrier protein] <=> But-2-enoyl-[acyl-carrier protein]. (3R)-3-Hydroxybutanoyl-[acyl-carrier protein] <=> But-2-enoyl-[acyl-carrier protein] + H2O (R04428, EC 4.2.1.59). Catalysed by 3-hydroxyacyl-[acyl-carrier-protein] dehydratase: CD934_24035, CD934_24040.
Butyryl-[acp] + Malonyl-[acyl-carrier protein] <=> 3-Oxohexanoyl-[acp]. Butyryl-[acp] + Malonyl-[acyl-carrier protein] <=> 3-Oxohexanoyl-[acp] + CO2 + Acyl-carrier protein (R04952, EC 2.3.1.179). Catalysed by 3-oxoacyl-[acyl-carrier-protein] synthase II: CD934_10410, fabF, CD934_23895, CD934_23900, CD934_24010, CD934_24020.
3-Oxohexanoyl-[acp] <=> (3R)-3-Hydroxyhexanoyl-[acyl-carrier protein]. (3R)-3-Hydroxyhexanoyl-[acyl-carrier protein] + NADP+ <=> 3-Oxohexanoyl-[acp] + NADPH + H+ (R04953, EC 1.1.1.100). Catalysed by 3-oxoacyl-[acyl-carrier protein] reductase: CD934_05070, CD934_05225, CD934_17750, fabG, CD934_26510, CD934_29065, CD934_29335, CD934_32965.
(3R)-3-Hydroxyhexanoyl-[acyl-carrier protein] <=> trans-Hex-2-enoyl-[acp]. (3R)-3-Hydroxyhexanoyl-[acyl-carrier protein] <=> trans-Hex-2-enoyl-[acp] + H2O (R04954, EC 4.2.1.59). Catalysed by 3-hydroxyacyl-[acyl-carrier-protein] dehydratase: CD934_24035, CD934_24040.
Hexanoyl-[acp] + Malonyl-[acyl-carrier protein] <=> 3-Oxooctanoyl-[acp]. Hexanoyl-[acp] + Malonyl-[acyl-carrier protein] <=> 3-Oxooctanoyl-[acp] + CO2 + Acyl-carrier protein (R04957, EC 2.3.1.179). Catalysed by 3-oxoacyl-[acyl-carrier-protein] synthase II: CD934_10410, fabF, CD934_23895, CD934_23900, CD934_24010, CD934_24020.
3-Oxooctanoyl-[acp] <=> (3R)-3-Hydroxyoctanoyl-[acyl-carrier protein]. (3R)-3-Hydroxyoctanoyl-[acyl-carrier protein] + NADP+ <=> 3-Oxooctanoyl-[acp] + NADPH + H+ (R04536, EC 1.1.1.100). Catalysed by 3-oxoacyl-[acyl-carrier protein] reductase: CD934_05070, CD934_05225, CD934_17750, fabG, CD934_26510, CD934_29065, CD934_29335, CD934_32965.
(3R)-3-Hydroxyoctanoyl-[acyl-carrier protein] <=> trans-Oct-2-enoyl-[acp]. (3R)-3-Hydroxyoctanoyl-[acyl-carrier protein] <=> trans-Oct-2-enoyl-[acp] + H2O (R04537, EC 4.2.1.59). Catalysed by 3-hydroxyacyl-[acyl-carrier-protein] dehydratase: CD934_24035, CD934_24040.
Octanoyl-[acp] + Malonyl-[acyl-carrier protein] <=> 3-Oxodecanoyl-[acp]. Octanoyl-[acp] + Malonyl-[acyl-carrier protein] <=> 3-Oxodecanoyl-[acp] + CO2 + Acyl-carrier protein (R04960, EC 2.3.1.179). Catalysed by 3-oxoacyl-[acyl-carrier-protein] synthase II: CD934_10410, fabF, CD934_23895, CD934_23900, CD934_24010, CD934_24020.
3-Oxodecanoyl-[acp] <=> (3R)-3-Hydroxydecanoyl-[acyl-carrier protein]. (3R)-3-Hydroxydecanoyl-[acyl-carrier protein] + NADP+ <=> 3-Oxodecanoyl-[acp] + NADPH (R04534, EC 1.1.1.100). Catalysed by 3-oxoacyl-[acyl-carrier protein] reductase: CD934_05070, CD934_05225, CD934_17750, fabG, CD934_26510, CD934_29065, CD934_29335, CD934_32965.
(3R)-3-Hydroxydecanoyl-[acyl-carrier protein] <=> trans-Dec-2-enoyl-[acp]. (3R)-3-Hydroxydecanoyl-[acyl-carrier protein] <=> trans-Dec-2-enoyl-[acp] + H2O (R04535, EC 4.2.1.59). Catalysed by 3-hydroxyacyl-[acyl-carrier-protein] dehydratase: CD934_24035, CD934_24040.
Decanoyl-[acp] + Malonyl-[acyl-carrier protein] <=> 3-Oxododecanoyl-[acp]. Decanoyl-[acp] + Malonyl-[acyl-carrier protein] <=> 3-Oxododecanoyl-[acp] + CO2 + Acyl-carrier protein (R04963, EC 2.3.1.179). Catalysed by 3-oxoacyl-[acyl-carrier-protein] synthase II: CD934_10410, fabF, CD934_23895, CD934_23900, CD934_24010, CD934_24020.
3-Oxododecanoyl-[acp] <=> (3R)-3-Hydroxydodecanoyl-[acyl-carrier protein]. (3R)-3-Hydroxydodecanoyl-[acyl-carrier protein] + NADP+ <=> 3-Oxododecanoyl-[acp] + NADPH + H+ (R04964, EC 1.1.1.100). Catalysed by 3-oxoacyl-[acyl-carrier protein] reductase: CD934_05070, CD934_05225, CD934_17750, fabG, CD934_26510, CD934_29065, CD934_29335, CD934_32965.
(3R)-3-Hydroxydodecanoyl-[acyl-carrier protein] <=> trans-Dodec-2-enoyl-[acp]. (3R)-3-Hydroxydodecanoyl-[acyl-carrier protein] <=> trans-Dodec-2-enoyl-[acp] + H2O (R04965, EC 4.2.1.59). Catalysed by 3-hydroxyacyl-[acyl-carrier-protein] dehydratase: CD934_24035, CD934_24040.
Dodecanoyl-[acyl-carrier protein] + Malonyl-[acyl-carrier protein] <=> 3-Oxotetradecanoyl-[acp]. Dodecanoyl-[acyl-carrier protein] + Malonyl-[acyl-carrier protein] <=> 3-Oxotetradecanoyl-[acp] + CO2 + Acyl-carrier protein (R04726, EC 2.3.1.179). Catalysed by 3-oxoacyl-[acyl-carrier-protein] synthase II: CD934_10410, fabF, CD934_23895, CD934_23900, CD934_24010, CD934_24020.
3-Oxotetradecanoyl-[acp] <=> (3R)-3-Hydroxytetradecanoyl-[acyl-carrier protein]. (3R)-3-Hydroxytetradecanoyl-[acyl-carrier protein] + NADP+ <=> 3-Oxotetradecanoyl-[acp] + NADPH + H+ (R04566, EC 1.1.1.100). Catalysed by 3-oxoacyl-[acyl-carrier protein] reductase: CD934_05070, CD934_05225, CD934_17750, fabG, CD934_26510, CD934_29065, CD934_29335, CD934_32965.
(3R)-3-Hydroxytetradecanoyl-[acyl-carrier protein] <=> trans-Tetradec-2-enoyl-[acp]. (3R)-3-Hydroxytetradecanoyl-[acyl-carrier protein] <=> trans-Tetradec-2-enoyl-[acp] + H2O (R04568, EC 4.2.1.59). Catalysed by 3-hydroxyacyl-[acyl-carrier-protein] dehydratase: CD934_24035, CD934_24040.
Tetradecanoyl-[acp] + Malonyl-[acyl-carrier protein] <=> 3-Oxohexadecanoyl-[acp]. Tetradecanoyl-[acp] + Malonyl-[acyl-carrier protein] <=> 3-Oxohexadecanoyl-[acp] + CO2 + Acyl-carrier protein (R04968, EC 2.3.1.179). Catalysed by 3-oxoacyl-[acyl-carrier-protein] synthase II: CD934_10410, fabF, CD934_23895, CD934_23900, CD934_24010, CD934_24020.
3-Oxohexadecanoyl-[acp] <=> (3R)-3-Hydroxypalmitoyl-[acyl-carrier protein]. (3R)-3-Hydroxypalmitoyl-[acyl-carrier protein] + NADP+ <=> 3-Oxohexadecanoyl-[acp] + NADPH + H+ (R04543, EC 1.1.1.100). Catalysed by 3-oxoacyl-[acyl-carrier protein] reductase: CD934_05070, CD934_05225, CD934_17750, fabG, CD934_26510, CD934_29065, CD934_29335, CD934_32965.
(3R)-3-Hydroxypalmitoyl-[acyl-carrier protein] <=> trans-Hexadec-2-enoyl-[acp]. (3R)-3-Hydroxypalmitoyl-[acyl-carrier protein] <=> trans-Hexadec-2-enoyl-[acp] + H2O (R04544, EC 4.2.1.59). Catalysed by 3-hydroxyacyl-[acyl-carrier-protein] dehydratase: CD934_24035, CD934_24040.
(25R)-3alpha,7alpha,12alpha-Trihydroxy-5beta-cholestan-26-oyl-CoA <=> (25S)-3alpha,7alpha,12alpha-Trihydroxy-5beta-cholestan-26-oyl-CoA (R08734, EC 5.1.99.4). Catalysed by alpha-methylacyl-CoA racemase: CD934_03415.
(25R)-3alpha,7alpha-Dihydroxy-5beta-cholestanoyl-CoA <=> (25S)-3alpha,7alpha-Dihydroxy-5beta-cholestanoyl-CoA (R08739, EC 5.1.99.4). Catalysed by alpha-methylacyl-CoA racemase: CD934_03415.
3-Oxopropanoate <=> 3-Hydroxypropanoate. 3-Hydroxypropanoate + NADP+ <=> 3-Oxopropanoate + NADPH + H+ (R09289, EC 1.1.1.-). Catalysed by 3-hydroxypropanoate dehydrogenase: CD934_11495.
3-Hydroxypropionyl-CoA <=> Propenoyl-CoA. 3-Hydroxypropionyl-CoA <=> Propenoyl-CoA + H2O (R03045, EC 4.2.1.17). Catalysed by enoyl-CoA hydratase: CD934_09765; 3-hydroxyacyl-CoA dehydrogenase / enoyl-CoA hydratase / 3-hydroxybutyryl-CoA epimerase: CD934_03405.
Long-chain trans-2-enoyl-[acyl-carrier protein] => Long-chain acyl-[acyl-carrier protein]. Long-chain acyl-[acyl-carrier protein] + NAD+ <=> Long-chain trans-2-enoyl-[acyl-carrier protein] + NADH + H+ (R13261, EC 1.3.1.118). Catalysed by meromycolic acid enoyl-[acyl-carrier protein] reductase: CD934_26600.
Very-long-chain trans-2-enoyl-[acyl-carrier protein] => Very-long-chain acyl-[acyl-carrier protein]. Very-long-chain acyl-[acyl-carrier protein] + NAD+ <=> Very-long-chain trans-2-enoyl-[acyl-carrier protein] + NADH + H+ (R13265, EC 1.3.1.118). Catalysed by meromycolic acid enoyl-[acyl-carrier protein] reductase: CD934_26600.
Ultra-long-chain mono-unsaturated trans-2-enoyl-[acyl-carrier protein] <=> Ultra-long-chain mono-unsaturated acyl-[acyl-carrier protein]. Ultra-long-chain mono-unsaturated acyl-[acyl-carrier protein] + NAD+ <=> Ultra-long-chain mono-unsaturated trans-2-enoyl-[acyl-carrier protein] + NADH + H+ (R13269, EC 1.3.1.118). Catalysed by meromycolic acid enoyl-[acyl-carrier protein] reductase: CD934_26600.
Ultra-long-chain di-unsaturated trans-2-enoyl-[acyl-carrier protein] <=> Ultra-long-chain di-unsaturated acyl-[acyl-carrier protein]. Ultra-long-chain di-unsaturated acyl-[acyl-carrier protein] + NAD+ <=> Ultra-long-chain di-unsaturated trans-2-enoyl-[acyl-carrier protein] + NADH + H+ (R13273, EC 1.3.1.118). Catalysed by meromycolic acid enoyl-[acyl-carrier protein] reductase: CD934_26600.
2-Hydroxymuconate <=> gamma-Oxalocrotonate (R03966, EC 5.3.2.6). Catalysed by 4-oxalocrotonate tautomerase: CD934_07090.
2-Hydroxy-5-methyl-cis,cis-muconate <=> 2-Oxo-5-methyl-cis-muconate (R05389, EC 5.3.2.6). Catalysed by 4-oxalocrotonate tautomerase: CD934_07090.
OPC8-CoA <=> trans-2-Enoyl-OPC8-CoA. OPC8-CoA + FAD <=> trans-2-Enoyl-OPC8-CoA + FADH2 (R07888, EC 1.3.3.6). Catalysed by acyl-CoA oxidase: CD934_18120.
3-Oxo-OPC8-CoA <=> OPC6-CoA. OPC6-CoA + Acetyl-CoA <=> CoA + 3-Oxo-OPC8-CoA (R07891, EC 2.3.1.16). Catalysed by acetyl-CoA acyltransferase: CD934_06450, CD934_29160.
OPC6-CoA <=> trans-2-Enoyl-OPC6-CoA. OPC6-CoA + FAD <=> trans-2-Enoyl-OPC6-CoA + FADH2 (R07892, EC 1.3.3.6). Catalysed by acyl-CoA oxidase: CD934_18120.
3-Oxo-OPC6-CoA <=> OPC4-CoA. OPC4-CoA + Acetyl-CoA <=> CoA + 3-Oxo-OPC6-CoA (R07895, EC 2.3.1.16). Catalysed by acetyl-CoA acyltransferase: CD934_06450, CD934_29160.
OPC4-CoA <=> trans-2-Enoyl-OPC4-CoA. OPC4-CoA + FAD <=> trans-2-Enoyl-OPC4-CoA + FADH2 (R07896, EC 1.3.3.6). Catalysed by acyl-CoA oxidase: CD934_18120.
3-Oxo-OPC4-CoA <=> (+)-7-Isojasmonic acid CoA. (+)-7-Isojasmonic acid CoA + Acetyl-CoA <=> CoA + 3-Oxo-OPC4-CoA (R07899, EC 2.3.1.16). Catalysed by acetyl-CoA acyltransferase: CD934_06450, CD934_29160.
Crotonoyl-CoA <=> (2S)-Ethylmalonyl-CoA. (2S)-Ethylmalonyl-CoA + NADP+ <=> Crotonoyl-CoA + CO2 + NADPH + H+ (R09291, EC 1.3.1.85). Catalysed by crotonyl-CoA carboxylase/reductase: ccrA (CD934_28935).
(2S)-Ethylmalonyl-CoA <=> (2R)-Ethylmalonyl-CoA (R09979, EC 5.1.99.1). Catalysed by methylmalonyl-CoA/ethylmalonyl-CoA epimerase: mce.
(2R)-Ethylmalonyl-CoA <=> (2S)-Methylsuccinyl-CoA (R09292, EC 5.4.99.63). Catalysed by ethylmalonyl-CoA mutase: CD934_04585.
2-Oxoglutarate <=> L-Glutamate. L-Glutamate + NADP+ + H2O <=> 2-Oxoglutarate + Ammonia + NADPH + H+ (R00248, EC 1.4.1.13, 1.4.1.4). Catalysed by glutamate dehydrogenase (NADP+): CD934_18545; glutamate synthase (NADPH) large chain: CD934_25405; glutamate synthase (NADPH) small chain: gltD (CD934_25410), gltD (CD934_25715).
D-Erythrose 4-phosphate + Glycerone phosphate <=> Sedoheptulose 1,7-bisphosphate. Sedoheptulose 1,7-bisphosphate <=> Glycerone phosphate + D-Erythrose 4-phosphate (R01829, EC 4.1.2.13). Catalysed by fructose-bisphosphate aldolase, class II: CD934_16230, CD934_30300.
5'-Methylthioadenosine <=> S-Methyl-5-thio-D-ribose 1-phosphate. 5'-Methylthioadenosine + Orthophosphate <=> Adenine + S-Methyl-5-thio-D-ribose 1-phosphate (R01402, EC 2.4.2.28). Catalysed by 5'-methylthioadenosine phosphorylase: CD934_00870, CD934_19400; purine-nucleoside/S-methyl-5'-thioadenosine phosphorylase / adenosine deaminase: CD934_25110.
S-Methyl-5-thio-D-ribose 1-phosphate <=> S-Methyl-5-thio-D-ribulose 1-phosphate (R04420, EC 5.3.1.23). Catalysed by methylthioribose-1-phosphate isomerase: mtnA (CD934_20305).
trans-Anhydromevalonate 5-phosphate <=> Isopentenyl phosphate. trans-Anhydromevalonate 5-phosphate <=> Isopentenyl phosphate + CO2 (R12895, EC 4.1.1.126). Catalysed by flavin prenyltransferase: CD934_17705.
Chorismate <=> 2-Amino-2-deoxyisochorismate. 2-Amino-2-deoxyisochorismate + L-Glutamate <=> Chorismate + L-Glutamine (R08956, EC 2.6.1.86). Catalysed by 2-amino-4-deoxychorismate synthase: CD934_07150, CD934_24910.
2-Amino-2-deoxyisochorismate <=> (5S,6S)-6-Amino-5-hydroxycyclohexa-1,3-diene-1-carboxylate. 2-Amino-2-deoxyisochorismate + H2O <=> (5S,6S)-6-Amino-5-hydroxycyclohexa-1,3-diene-1-carboxylate + Pyruvate (R11463, EC 3.3.2.15). Catalysed by trans-2,3-dihydro-3-hydroxyanthranilic acid synthase: CD934_07145.
Dolichyl phosphate D-mannose + [Protein]-L-serine <=> (Man)1 (Ser/Thr)1. Dolichyl phosphate D-mannose + [Protein]-L-serine <=> Dolichyl phosphate + G13027 (R07620, EC 2.4.1.109). Catalysed by dolichyl-phosphate-mannose-protein mannosyltransferase: CD934_19600.
L-2-Aminoadipate <=> 2-Oxoadipate. L-2-Aminoadipate + 2-Oxoglutarate <=> 2-Oxoadipate + L-Glutamate (R01939, EC 2.6.1.39). Catalysed by 2-aminoadipate transaminase: CD934_17405.
D-Glycerate <=> 2-Phospho-D-glycerate. D-Glycerate + ATP <=> 2-Phospho-D-glycerate + ADP (R08572, EC 2.7.1.165). Catalysed by glycerate 2-kinase: CD934_04620, CD934_24765.
Pretetramid <=> 6-Methylpretetramide. S-Adenosyl-L-methionine + Pretetramid <=> S-Adenosyl-L-homocysteine + 6-Methylpretetramide (R09189, EC 2.1.1.-). Catalysed by C-methyltransferase: CD934_02785.
2-Phosphoglycolate <=> Glycolate. 2-Phosphoglycolate + H2O <=> Glycolate + Orthophosphate (R01334, EC 3.1.3.18). Catalysed by phosphoglycolate phosphatase: CD934_13170.
Glycolate + Oxygen <=> Glyoxylate + Hydrogen peroxide (R00475, EC 1.1.3.15). Catalysed by glycolate dehydrogenase FAD-linked subunit: CD934_20750.
Glyoxylate + L-Glutamate <=> 2-Oxoglutarate + Glycine. Glycine + 2-Oxoglutarate <=> Glyoxylate + L-Glutamate (R00372, EC 2.6.1.-). Catalysed by 2-aminoadipate transaminase: CD934_17405.
Glyoxylate <=> Glycine. L-Alanine + Glyoxylate <=> Pyruvate + Glycine (R00369, EC 2.6.1.-). Catalysed by 2-aminoadipate transaminase: CD934_17405.
alpha-D-Sedoheptulopyranose 7-phosphate <=> 2-epi-5-epi-Valiolone. alpha-D-Sedoheptulopyranose 7-phosphate <=> 2-epi-5-epi-Valiolone + Orthophosphate (R10937, EC 4.2.3.152). Catalysed by 2-epi-5-epi-valiolone synthase: CD934_05045.
D-Ribulose 1-phosphate <=> Glycerone phosphate. D-Ribulose 1-phosphate <=> Glycerone phosphate + Glycolaldehyde (R12696, EC 4.1.2.17). Catalysed by L-fuculose-phosphate aldolase: CD934_26445.
Demethylmenaquinol <=> Menaquinol. Demethylmenaquinol + S-Adenosyl-L-methionine <=> Menaquinol + S-Adenosyl-L-homocysteine (R09736, EC 2.1.1.163). Catalysed by demethylmenaquinone methyltransferase / 2-methoxy-6-polyprenyl-1,4-benzoquinol methylase: CD934_18015.
4-Hydroxybenzoate + all-trans-Polyprenyl diphosphate <=> 4-Hydroxy-3-polyprenylbenzoate. all-trans-Polyprenyl diphosphate + 4-Hydroxybenzoate <=> 4-Hydroxy-3-polyprenylbenzoate + Diphosphate (R05000, EC 2.5.1.39). Catalysed by 4-hydroxybenzoate polyprenyltransferase: ubiA (CD934_17695).
4-Hydroxy-3-polyprenylbenzoate <=> 2-Polyprenylphenol. 2-Polyprenylphenol + CO2 <=> 4-Hydroxy-3-polyprenylbenzoate (R04985, EC 4.1.1.98). Catalysed by 4-hydroxy-3-polyprenylbenzoate decarboxylase: CD934_17685; flavin prenyltransferase: CD934_17705.
2-Methoxy-6-all-trans-polyprenyl-1,4-benzoquinol <=> 5-Methoxy-2-methyl-3-(all-trans-polyprenyl)benzene-1,4-diol. S-Adenosyl-L-methionine + 2-Methoxy-6-all-trans-polyprenyl-1,4-benzoquinol <=> S-Adenosyl-L-homocysteine + 5-Methoxy-2-methyl-3-(all-trans-polyprenyl)benzene-1,4-diol (R09737, EC 2.1.1.201). Catalysed by demethylmenaquinone methyltransferase / 2-methoxy-6-polyprenyl-1,4-benzoquinol methylase: CD934_18015.
UDP-glucose <=> UDP-glucuronate. UDP-glucose + H2O + 2 NAD+ <=> UDP-glucuronate + 2 NADH + 2 H+ (R00286, EC 1.1.1.22). Catalysed by UDPglucose 6-dehydrogenase: CD934_20075.
D-Xylulose <=> D-Xylulose 5-phosphate. ATP + D-Xylulose <=> ADP + D-Xylulose 5-phosphate (R01639, EC 2.7.1.17). Catalysed by xylulokinase: CD934_22910, xylB (CD934_29760), CD934_32630.
trans-Cinnamate <=> cis-3-(3-Carboxyethenyl)-3,5-cyclohexadiene-1,2-diol. trans-Cinnamate + Oxygen + NADH + H+ <=> cis-3-(3-Carboxyethenyl)-3,5-cyclohexadiene-1,2-diol + NAD+ (R06783, EC 1.14.12.19). Catalysed by 3-phenylpropionate/trans-cinnamate dioxygenase ferredoxin reductase component: CD934_22885, CD934_23980, CD934_24975; 3-phenylpropionate/trans-cinnamate dioxygenase ferredoxin component: CD934_26025.
p-Tolualdehyde <=> Toluate. p-Tolualdehyde + NADP+ + H2O <=> Toluate + NADPH + H+ (R05289, EC 1.2.1.28). Catalysed by benzaldehyde dehydrogenase (NAD): CD934_31655.
2-Methylbenzaldehyde <=> o-Toluate. 2-Methylbenzaldehyde + NADP+ + H2O <=> o-Toluate + NADPH + H+ (R05663, EC 1.2.1.28). Catalysed by benzaldehyde dehydrogenase (NAD): CD934_31655.
3-Methylbenzaldehyde <=> m-Methylbenzoate. 3-Methylbenzaldehyde + NADP+ + H2O <=> m-Methylbenzoate + NADPH + H+ (R05664, EC 1.2.1.28). Catalysed by benzaldehyde dehydrogenase (NAD): CD934_31655.
(Z)-But-2-ene-1,2,3-tricarboxylate <=> (2S,3R)-3-Hydroxybutane-1,2,3-tricarboxylate. (2S,3R)-3-Hydroxybutane-1,2,3-tricarboxylate <=> (Z)-But-2-ene-1,2,3-tricarboxylate + H2O (R04425, EC 4.2.1.99). Catalysed by aconitate hydratase A / 2-methylisocitrate dehydratase: acnA.
L-Galactose <=> L-Galactono-1,4-lactone. L-Galactose + NAD+ <=> L-Galactono-1,4-lactone + NADH + H+ (R07675, EC 1.1.1.122). Catalysed by D-threo-aldose 1-dehydrogenase: CD934_31370.
Isopenicillin N <=> Penicillin N (R04147, EC 5.1.1.17). Catalysed by isopenicillin-N epimerase: CD934_13720.
Oxaloacetate <=> L-Aspartate. L-Aspartate + 2-Oxoglutarate <=> Oxaloacetate + L-Glutamate (R00355, EC 2.6.1.1). Catalysed by aspartate aminotransferase: CD934_18420.
Pyruvate <=> L-Alanine. L-Alanine + 2-Oxoglutarate <=> Pyruvate + L-Glutamate (R00258, EC 2.6.1.2). Catalysed by alanine-synthesizing transaminase: CD934_05305, CD934_11830.
5,10-Methylenetetrahydromethanopterin <=> 5-Methyl-5,6,7,8-tetrahydromethanopterin. 5,10-Methylenetetrahydromethanopterin + Reduced coenzyme F420 <=> 5-Methyl-5,6,7,8-tetrahydromethanopterin + Coenzyme F420 (R04464, EC 1.5.98.2). Catalysed by 5,10-methylenetetrahydromethanopterin reductase: CD934_00975.
(6Z,9Z,12Z,15Z,18Z,21Z)-Tetracosahexaenoyl-CoA => (2E,6Z,9Z,12Z,15Z,18Z,21Z)-Tetracosaheptaenoyl-CoA. (6Z,9Z,12Z,15Z,18Z,21Z)-Tetracosahexaenoyl-CoA + Oxygen <=> (2E,6Z,9Z,12Z,15Z,18Z,21Z)-Tetracosaheptaenoyl-CoA + Hydrogen peroxide (R07934, EC 1.3.3.6). Catalysed by acyl-CoA oxidase: CD934_18120.
